Methane metabolism in Salmonella enterica subsp. enterica serovar Typhimurium str. U288
Subsystem of Path2Models BMID000000142610, a genome-scale metabolic model of Salmonella enterica subsp. enterica serovar Typhimurium str. U288. It holds 33 reactions and 74 genes.
The model assigns no subsystems; reactions are grouped by the KEGG pathway of their KEGG reaction, so a group may be only a fragment of its pathway. Arrows are two-way because the pipeline did not curate directions.

1. D-fructose-1,6-bisphosphate D-glyceraldehyde-3-phosphate-lyase (glycerone-phosphate-forming), EC 4.1.2.13
   D-fructofuranose 1,6-bisphosphate(4-) ⇌ D-glyceraldehyde 3-phosphate + glycerone phosphate  (intracellular)
   Genes: STU288_15525 or MetaCyc_GH9O_692_MONOMER or MetaCyc_GH9O_880_MONOMER or MetaCyc_GH9O_3619_MONOMER or MetaCyc_GH9O_3816_MONOMER or MetaCyc_GH9O_4688_MONOMER or MetaCyc_GH9O_4971_MONOMER or MetaCyc_GH9O_5042_MONOMER

2. ATP:glycerone phosphotransferase, EC 2.7.1.29
   H(+) + ADP + glycerone phosphate ⇌ ATP + glycerone  (intracellular)

3. ATP:D-fructose-6-phosphate 1-phosphotransferase, EC 2.7.1.11
   H(+) + D-fructofuranose 1,6-bisphosphate(4-) + ADP ⇌ ATP + beta-D-fructofuranose 6-phosphate(2-)  (intracellular)
   Genes: STU288_02955 or STU288_16475 or STU288_20460 or STU288_20575 or STU288_22150 or MetaCyc_GH9O_2011_MONOMER or MetaCyc_GH9O_5024_MONOMER

4. D-Fructose-1,6-bisphosphate 1-phosphohydrolase, EC 3.1.3.11
   H2O + D-fructofuranose 1,6-bisphosphate(4-) ⇌ beta-D-fructofuranose 6-phosphate(2-) + phosphate  (intracellular)
   Genes: STU288_20575 or STU288_22150 or STU288_02955 or STU288_16475 or STU288_20460 or MetaCyc_GH9O_5050_MONOMER or MetaCyc_GH9O_5545_MONOMER

5. D-arabino-hex-3-ulose-6-phosphate isomerase, EC 5.3.1.27
   beta-D-fructofuranose 6-phosphate(2-) ⇌ D-arabino-hex-3-ulose 6-phosphate(2-)  (intracellular)
   Genes: STU288_13945

6. D-arabino-hex-3-ulose-6-phosphate formaldehyde-lyase (D-ribulose-5-phosphate-forming), EC 4.1.2.-, 4.1.2.43
   D-ribulose 5-phosphate(2-) + formaldehyde ⇌ D-arabino-hex-3-ulose 6-phosphate(2-)  (intracellular)
   Genes: STU288_13940

7. 3-Phosphoserine:2-oxoglutarate aminotransferase, EC 2.6.1.52
   2-oxoglutarate + O-phospho-L-serine ⇌ 3-phospho-hydroxypyruvate + L-glutamate  (intracellular)
   Genes: STU288_09720 or MetaCyc_GH9O_2536_MONOMER

8. 3-Phospho-D-glycerate:NAD+ 2-oxidoreductase, EC 1.1.1.95
   H(+) + NADH(2-) + 3-phospho-hydroxypyruvate ⇌ 3-phospho-D-glycerate + NAD(+)  (intracellular)
   Genes: STU288_15495 or MetaCyc_GH9O_3806_MONOMER

9. 2-Phospho-D-glycerate 2,3-phosphomutase, EC 5.4.2.1, 5.4.2.4
   3-phospho-D-glycerate ⇌ 2-phospho-D-glycerate  (intracellular)
   Genes: STU288_10555 or STU288_18715 or STU288_22985 or MetaCyc_GH9O_2747_MONOMER or MetaCyc_GH9O_4590_MONOMER or MetaCyc_GH9O_5752_MONOMER

10. 2-phospho-D-glycerate hydro-lyase (phosphoenolpyruvate-forming), EC 4.2.1.11
   H2O + phosphoenolpyruvate ⇌ 2-phospho-D-glycerate  (intracellular)
   Genes: STU288_14930 or MetaCyc_GH9O_3656_MONOMER

11. ATP:(R)-glycerate 2-phosphotransferase, EC 2.7.1.165, 2.7.1.31
   H(+) + 2-phospho-D-glycerate + ADP ⇌ D-glycerate + ATP  (intracellular)
   Genes: MetaCyc_GH9O_4043_MONOMER

12. D-Glycerate:NAD+ 2-oxidoreductase, EC 1.1.1.26, 1.1.1.29, 1.1.1.79, 1.1.1.81
   H(+) + NADH(2-) + 3-hydroxypyruvate ⇌ D-glycerate + NAD(+)  (intracellular)
   Genes: STU288_02005

13. (S)-malate:NAD+ oxidoreductase, EC 1.1.1.299, 1.1.1.37, 1.1.1.38
   H(+) + NADH(2-) + oxaloacetate ⇌ NAD(+) + (S)-malate  (intracellular)
   Genes: STU288_17015

14. (S)-Malate:CoA ligase (ADP-forming), EC 6.2.1.9
   CoA + ATP + (S)-malate ⇌ (S)-malyl-CoA + ADP + phosphate  (intracellular)
   Genes: MetaCyc_GH9O_2790_MONOMER

15. (3S)-3-carboxy-3-hydroxypropanoyl-CoA glyoxylate-lyase (acetyl-CoA-forming), EC 4.1.3.24
   acetyl-CoA(4-) + glyoxylate ⇌ (S)-malyl-CoA  (intracellular)

16. Formate:NAD+ oxidoreductase, EC 1.2.1.2
   formate + NAD(+) ⇌ NADH(2-) + CO(2)  (intracellular)
   Genes: STU288_04185 or STU288_04190 or STU288_20310 or STU288_20315 or MetaCyc_GH9O_3533_MONOMER

17. phosphate:oxaloacetate carboxy-lyase (adding phosphate;phosphoenolpyruvate-forming), EC 4.1.1.31
   H(+) + oxaloacetate + phosphate ⇌ CO(2) + H2O + phosphoenolpyruvate  (intracellular)
   Genes: STU288_20750 or STU288_17700

18. pyruvate:ferredoxin 2-oxidoreductase (CoA-acetylating), EC 1.2.7.-, 1.2.7.1
   H(+) + CO(2) + reduced ferredoxin + acetyl-CoA(4-) ⇌ CoA + oxidized ferredoxin + pyruvate  (intracellular)
   Genes: STU288_00770 or STU288_00775 or STU288_00780 or STU288_09740 or STU288_10190 or STU288_16415 or STU288_20725 or STU288_04600

19. ATP:pyruvate,water phosphotransferase, EC 2.7.9.2
   H2O + pyruvate + ATP ⇌ 2 H(+) + AMP + phosphoenolpyruvate + phosphate  (intracellular)
   Genes: STU288_03070 or STU288_03210 or STU288_05840 or MetaCyc_GH9O_1982_MONOMER

20. formate:NADP+ oxidoreductase, EC 1.2.1.2, 1.2.1.43
   formate + NADP(+) ⇌ CO(2) + NADPH  (intracellular)
   Genes: STU288_04185 or STU288_04190 or STU288_20310 or STU288_20315

21. S-(hydroxymethyl)glutathione dehydrogenase, EC 1.-.-.-, 1.1.1.284
   H(+) + NADH(2-) + S-formylglutathionate(1-) ⇌ S-(hydroxymethyl)glutathione(1-) + NAD(+)  (intracellular)
   Genes: STU288_04480

22. S-(hydroxymethyl)glutathione synthase, EC 4.4.1.22
   formaldehyde + glutathione ⇌ S-(hydroxymethyl)glutathione(1-)  (intracellular)

23. methanol:NAD+ oxidoreductase, EC 1.1.1.244
   H(+) + NADH(2-) + formaldehyde ⇌ methanol + NAD(+)  (intracellular)
   Genes: STU288_02915 or STU288_20690

24. Methanol:oxygen oxidereductase, EC 1.1.3.13
   hydrogen peroxide + formaldehyde ⇌ methanol + dioxygen  (intracellular)
   Genes: STU288_02915 or STU288_20690

25. methanol:ferricytochrome-c oxidoreductase, EC 1.1.2.7
   2 H(+) + 2 ferrocytochrome c + formaldehyde ⇌ methanol + 2 ferricytochrome c  (intracellular)
   Genes: STU288_02915 or STU288_20690

26. O-phospho-L-serine phosphohydrolase, EC 3.1.3.2, 3.1.3.26, 3.1.3.3, 3.1.3.8
   H2O + O-phospho-L-serine ⇌ L-serine + phosphate  (intracellular)
   Genes: STU288_22950 or MetaCyc_GH9O_5745_MONOMER

27. 5,10-Methylenetetrahydrofolate:glycine hydroxymethyltransferase, EC 2.1.2.1
   (6R)-5,10-methylenetetrahydrofolate + H2O + glycine ⇌ L-serine + (6S)-5,6,7,8-tetrahydrofolate  (intracellular)
   Genes: STU288_09135 or STU288_15460 or MetaCyc_GH9O_373_MONOMER or MetaCyc_GH9O_2587_MONOMER

28. 5,10-methylenetetrahydromethanopterin:glycine hydroxymethyltransferase, EC 2.1.2.-, 2.1.2.1
   H2O + glycine + 5,10-methylenetetrahydromethanopterin(3-) ⇌ L-serine + 5,6,7,8-tetrahydromethanopterin(3-)  (intracellular)
   Genes: STU288_09135

29. L-Serine:glyoxylate aminotransferase, EC 2.6.1.45
   L-serine + glyoxylate ⇌ glycine + 3-hydroxypyruvate  (intracellular)
   Genes: STU288_09135

30. acetyl-CoA:phosphate acetyltransferase, EC 2.3.1.8
   CoA + acetyl phosphate(2-) ⇌ acetyl-CoA(4-) + phosphate  (intracellular)
   Genes: STU288_08070 or STU288_08700 or MetaCyc_GH9O_484_MONOMER or MetaCyc_GH9O_634_MONOMER

31. Acetate:CoA ligase (AMP-forming), EC 6.2.1.1
   diphosphate(3-) + AMP + acetyl-CoA(4-) ⇌ CoA + acetate + ATP  (intracellular)
   Genes: STU288_21465 or MetaCyc_GH9O_5259_MONOMER

32. ATP:acetate phosphotransferase, EC 2.7.2.1, 2.7.2.15
   acetyl phosphate(2-) + ADP ⇌ acetate + ATP  (intracellular)
   Genes: STU288_06675 or STU288_08065 or MetaCyc_GH9O_635_MONOMER or MetaCyc_GH9O_4035_MONOMER

33. S-Formylglutathione hydrolase, EC 3.1.2.12
   H2O + S-formylglutathionate(1-) ⇌ H(+) + formate + glutathione  (intracellular)
   Genes: STU288_07355

Genes: STU288_15525, MetaCyc_GH9O_692_MONOMER, MetaCyc_GH9O_880_MONOMER, MetaCyc_GH9O_3619_MONOMER, MetaCyc_GH9O_3816_MONOMER, MetaCyc_GH9O_4688_MONOMER, MetaCyc_GH9O_4971_MONOMER, MetaCyc_GH9O_5042_MONOMER, STU288_14930, MetaCyc_GH9O_3656_MONOMER, STU288_10555, STU288_18715, STU288_22985, MetaCyc_GH9O_2747_MONOMER, MetaCyc_GH9O_4590_MONOMER, MetaCyc_GH9O_5752_MONOMER, STU288_02955, STU288_16475, STU288_20460, STU288_20575, STU288_22150, MetaCyc_GH9O_2011_MONOMER, MetaCyc_GH9O_5024_MONOMER, MetaCyc_GH9O_5050_MONOMER, MetaCyc_GH9O_5545_MONOMER, STU288_21465, MetaCyc_GH9O_5259_MONOMER, STU288_17015, STU288_13940, STU288_13945, STU288_15495, MetaCyc_GH9O_3806_MONOMER, STU288_09720, MetaCyc_GH9O_2536_MONOMER, STU288_22950, MetaCyc_GH9O_5745_MONOMER, STU288_09135, STU288_15460, MetaCyc_GH9O_373_MONOMER, MetaCyc_GH9O_2587_MONOMER, STU288_02005, STU288_08070, STU288_08700, MetaCyc_GH9O_484_MONOMER, MetaCyc_GH9O_634_MONOMER, STU288_06675, STU288_08065, MetaCyc_GH9O_635_MONOMER, MetaCyc_GH9O_4035_MONOMER, STU288_20750, STU288_17700, STU288_03070, STU288_03210, STU288_05840, MetaCyc_GH9O_1982_MONOMER, STU288_04185, STU288_04190, STU288_20310, STU288_20315, MetaCyc_GH9O_3533_MONOMER, STU288_07355, STU288_04480, STU288_02915, STU288_20690, STU288_00770, STU288_00775, STU288_00780, STU288_09740, STU288_10190, STU288_16415, STU288_20725, STU288_04600, MetaCyc_GH9O_2790_MONOMER, MetaCyc_GH9O_4043_MONOMER